A KEGG organism pathway
Organism: Corynebacterium glutamicum K051 (Prokaryotes > Bacteria > Actinomycetota > Corynebacterium)
The steps and any description are KEGG's general ones. This genome's genes are matched to them by orthology.

## Interactions and regulation (reference wiring, genes placed by orthology)
Key: -> activation, -| inhibition, => induced expression, =| repressed expression, --- binding, -+- dissociation, ..> indirect effect, -/- lost interaction, ... state change.
beta-Lactam antibiotics -| FtsI
beta-Lactam antibiotics -> WA5_1915 [oppA] group (WA5_1915 [oppA], WA5_2294 [oppA], WA5_1916 [oppB], WA5_1917 [oppC], WA5_1918 [oppF]) (indirect effect)
WA5_1915 [oppA] group -> NagA2 (indirect effect)

## Genes
NagA2 (WA5_2754): beta-N-acetylglucosaminidase-like protein [K01207; EC 3.2.1.52]
WA5_1915: ABC-type transporter, periplasmic component [K15580]
WA5_2294: ABC-type transport systems, periplasmic components [K15580]
WA5_1916: ABC-type transporter, permease component [K15581]
WA5_1917: ABC-type transporter, permease component [K15582]
WA5_1918: ABC-type transporter, duplicated ATPase component [K10823, K15583]
FtsI (WA5_2084): cell division protein FtsI [K03587; EC 3.4.16.4]

This pathway is beta-Lactam resistance - Corynebacterium glutamicum K051.
KEGG pathway cgu01501
Class: Human Diseases > Drug resistance: antimicrobial
